Organism: Homo sapiens

Associated metabolites:
PC(20:5(5Z,8Z,10E,14Z,17Z)-OH(12)/15:0); PC(20:5(5Z,8Z,10E,14Z,17Z)-OH(12)/16:0); PC(20:5(5Z,8Z,10E,14Z,17Z)-OH(12)/16:1(9Z)); PC(20:5(5Z,8Z,10E,14Z,17Z)-OH(12)/17:0); PC(20:5(5Z,8Z,10E,14Z,17Z)-OH(12)/18:0); PC(20:5(5Z,8Z,10E,14Z,17Z)-OH(12)/18:1(11Z)); PC(20:5(5Z,8Z,10E,14Z,17Z)-OH(12)/18:1(9Z)); PC(20:5(5Z,8Z,10E,14Z,17Z)-OH(12)/18:2(9Z,12Z)); PC(20:5(5Z,8Z,10E,14Z,17Z)-OH(12)/18:3(6Z,9Z,12Z)); PC(20:5(5Z,8Z,10E,14Z,17Z)-OH(12)/18:3(9Z,12Z,15Z)); PC(20:5(5Z,8Z,10E,14Z,17Z)-OH(12)/18:4(6Z,9Z,12Z,15Z)); PC(20:5(5Z,8Z,10E,14Z,17Z)-OH(12)/20:0); PC(20:5(5Z,8Z,10E,14Z,17Z)-OH(12)/20:1(11Z)); PC(20:5(5Z,8Z,10E,14Z,17Z)-OH(12)/20:2(11Z,14Z)); PC(20:5(5Z,8Z,10E,14Z,17Z)-OH(12)/20:3(5Z,8Z,11Z)); PC(20:5(5Z,8Z,10E,14Z,17Z)-OH(12)/20:3(8Z,11Z,14Z)); PC(20:5(5Z,8Z,10E,14Z,17Z)-OH(12)/20:4(5Z,8Z,11Z,14Z)); PC(20:5(5Z,8Z,10E,14Z,17Z)-OH(12)/20:4(8Z,11Z,14Z,17Z)); PC(20:5(5Z,8Z,10E,14Z,17Z)-OH(12)/20:5(5Z,8Z,11Z,14Z,17Z)); PC(20:5(5Z,8Z,10E,14Z,17Z)-OH(12)/22:0); PC(20:5(5Z,8Z,10E,14Z,17Z)-OH(12)/22:1(13Z)); PC(20:5(5Z,8Z,10E,14Z,17Z)-OH(12)/22:2(13Z,16Z)); PC(20:5(5Z,8Z,10E,14Z,17Z)-OH(12)/22:3(10Z,13Z,16Z)); PC(20:5(5Z,8Z,10E,14Z,17Z)-OH(12)/22:4(7Z,10Z,13Z,16Z)); PC(20:5(5Z,8Z,10E,14Z,17Z)-OH(12)/22:5(4Z,7Z,10Z,13Z,16Z)); PC(20:5(5Z,8Z,10E,14Z,17Z)-OH(12)/22:5(7Z,10Z,13Z,16Z,19Z)); PC(20:5(5Z,8Z,10E,14Z,17Z)-OH(12)/22:6(4Z,7Z,10Z,13Z,16Z,19Z)); PC(20:5(5Z,8Z,10E,14Z,17Z)-OH(12)/24:0); PC(20:5(5Z,8Z,10E,14Z,17Z)-OH(12)/24:1(15Z)); PC(20:5(5Z,8Z,10E,14Z,17Z)-OH(12)/2:0); PC(20:5(5Z,8Z,10E,14Z,17Z)-OH(12)/DiMe(11,3)); PC(20:5(5Z,8Z,10E,14Z,17Z)-OH(12)/DiMe(11,5)); PC(20:5(5Z,8Z,10E,14Z,17Z)-OH(12)/DiMe(13,5)); PC(20:5(5Z,8Z,10E,14Z,17Z)-OH(12)/DiMe(9,3)); PC(20:5(5Z,8Z,10E,14Z,17Z)-OH(12)/DiMe(9,5)); PC(20:5(5Z,8Z,10E,14Z,17Z)-OH(12)/P-16:0); PC(20:5(5Z,8Z,10E,14Z,17Z)-OH(12)/P-18:0); PC(20:5(5Z,8Z,10E,14Z,17Z)-OH(12)/P-18:1(11Z)); PC(20:5(5Z,8Z,10E,14Z,17Z)-OH(12)/P-18:1(9Z)); PC(20:5(5Z,8Z,11Z,14Z,16E)-OH(18)/14:0); PC(20:5(5Z,8Z,11Z,14Z,16E)-OH(18)/14:1(9Z)); PC(20:5(5Z,8Z,11Z,14Z,16E)-OH(18)/15:0); PC(20:5(5Z,8Z,11Z,14Z,16E)-OH(18)/16:0); PC(20:5(5Z,8Z,11Z,14Z,16E)-OH(18)/16:1(9Z)); PC(20:5(5Z,8Z,11Z,14Z,16E)-OH(18)/17:0); PC(20:5(5Z,8Z,11Z,14Z,16E)-OH(18)/18:0); PC(20:5(5Z,8Z,11Z,14Z,16E)-OH(18)/18:1(11Z)); PC(20:5(5Z,8Z,11Z,14Z,16E)-OH(18)/18:1(9Z)); PC(20:5(5Z,8Z,11Z,14Z,16E)-OH(18)/18:2(9Z,12Z)); PC(20:5(5Z,8Z,11Z,14Z,16E)-OH(18)/18:3(6Z,9Z,12Z)); PC(20:5(5Z,8Z,11Z,14Z,16E)-OH(18)/18:3(9Z,12Z,15Z)); PC(20:5(5Z,8Z,11Z,14Z,16E)-OH(18)/18:4(6Z,9Z,12Z,15Z)); PC(20:5(5Z,8Z,11Z,14Z,16E)-OH(18)/20:0); PC(20:5(5Z,8Z,11Z,14Z,16E)-OH(18)/20:1(11Z)); PC(20:5(5Z,8Z,11Z,14Z,16E)-OH(18)/20:2(11Z,14Z)); PC(20:5(5Z,8Z,11Z,14Z,16E)-OH(18)/20:3(5Z,8Z,11Z)); PC(20:5(5Z,8Z,11Z,14Z,16E)-OH(18)/20:3(8Z,11Z,14Z)); PC(20:5(5Z,8Z,11Z,14Z,16E)-OH(18)/20:4(5Z,8Z,11Z,14Z)); PC(20:5(5Z,8Z,11Z,14Z,16E)-OH(18)/20:4(8Z,11Z,14Z,17Z)); PC(20:5(5Z,8Z,11Z,14Z,16E)-OH(18)/20:5(5Z,8Z,11Z,14Z,17Z)); PC(20:5(5Z,8Z,11Z,14Z,16E)-OH(18)/22:0); PC(20:5(5Z,8Z,11Z,14Z,16E)-OH(18)/22:1(13Z)); PC(20:5(5Z,8Z,11Z,14Z,16E)-OH(18)/22:2(13Z,16Z)); PC(20:5(5Z,8Z,11Z,14Z,16E)-OH(18)/22:3(10Z,13Z,16Z)); PC(20:5(5Z,8Z,11Z,14Z,16E)-OH(18)/22:4(7Z,10Z,13Z,16Z)); PC(20:5(5Z,8Z,11Z,14Z,16E)-OH(18)/22:5(4Z,7Z,10Z,13Z,16Z)); PC(20:5(5Z,8Z,11Z,14Z,16E)-OH(18)/22:5(7Z,10Z,13Z,16Z,19Z)); PC(20:5(5Z,8Z,11Z,14Z,16E)-OH(18)/22:6(4Z,7Z,10Z,13Z,16Z,19Z)); PC(20:5(5Z,8Z,11Z,14Z,16E)-OH(18)/24:0); PC(20:5(5Z,8Z,11Z,14Z,16E)-OH(18)/24:1(15Z)); PC(20:5(5Z,8Z,11Z,14Z,16E)-OH(18)/2:0); PC(20:5(5Z,8Z,11Z,14Z,16E)-OH(18)/DiMe(11,3)); PC(20:5(5Z,8Z,11Z,14Z,16E)-OH(18)/DiMe(11,5)); PC(20:5(5Z,8Z,11Z,14Z,16E)-OH(18)/DiMe(13,5)); PC(20:5(5Z,8Z,11Z,14Z,16E)-OH(18)/DiMe(9,3)); PC(20:5(5Z,8Z,11Z,14Z,16E)-OH(18)/DiMe(9,5)); PC(20:5(5Z,8Z,11Z,14Z,16E)-OH(18)/P-16:0); PC(20:5(5Z,8Z,11Z,14Z,16E)-OH(18)/P-18:0); PC(20:5(5Z,8Z,11Z,14Z,16E)-OH(18)/P-18:1(11Z)); PC(20:5(5Z,8Z,11Z,14Z,16E)-OH(18)/P-18:1(9Z)); PC(20:5(5Z,8Z,11Z,14Z,16E)-OH(18R)/14:0); PC(20:5(5Z,8Z,11Z,14Z,16E)-OH(18R)/14:1(9Z)); PC(20:5(5Z,8Z,11Z,14Z,16E)-OH(18R)/15:0); PC(20:5(5Z,8Z,11Z,14Z,16E)-OH(18R)/16:0); PC(20:5(5Z,8Z,11Z,14Z,16E)-OH(18R)/16:1(9Z)); PC(20:5(5Z,8Z,11Z,14Z,16E)-OH(18R)/17:0); PC(20:5(5Z,8Z,11Z,14Z,16E)-OH(18R)/18:0); PC(20:5(5Z,8Z,11Z,14Z,16E)-OH(18R)/18:1(11Z)); PC(20:5(5Z,8Z,11Z,14Z,16E)-OH(18R)/18:1(9Z)); PC(20:5(5Z,8Z,11Z,14Z,16E)-OH(18R)/18:2(9Z,12Z)); PC(20:5(5Z,8Z,11Z,14Z,16E)-OH(18R)/18:3(6Z,9Z,12Z)); PC(20:5(5Z,8Z,11Z,14Z,16E)-OH(18R)/18:3(9Z,12Z,15Z)); PC(20:5(5Z,8Z,11Z,14Z,16E)-OH(18R)/18:4(6Z,9Z,12Z,15Z)); PC(20:5(5Z,8Z,11Z,14Z,16E)-OH(18R)/20:0); PC(20:5(5Z,8Z,11Z,14Z,16E)-OH(18R)/20:1(11Z)); PC(20:5(5Z,8Z,11Z,14Z,16E)-OH(18R)/20:2(11Z,14Z)); PC(20:5(5Z,8Z,11Z,14Z,16E)-OH(18R)/20:3(5Z,8Z,11Z)); PC(20:5(5Z,8Z,11Z,14Z,16E)-OH(18R)/20:3(8Z,11Z,14Z)); PC(20:5(5Z,8Z,11Z,14Z,16E)-OH(18R)/20:4(5Z,8Z,11Z,14Z)); PC(20:5(5Z,8Z,11Z,14Z,16E)-OH(18R)/20:4(8Z,11Z,14Z,17Z)); PC(20:5(5Z,8Z,11Z,14Z,16E)-OH(18R)/20:5(5Z,8Z,11Z,14Z,17Z)); PC(20:5(5Z,8Z,11Z,14Z,16E)-OH(18R)/22:0); PC(20:5(5Z,8Z,11Z,14Z,16E)-OH(18R)/22:1(13Z)); PC(20:5(5Z,8Z,11Z,14Z,16E)-OH(18R)/22:2(13Z,16Z)); PC(20:5(5Z,8Z,11Z,14Z,16E)-OH(18R)/22:3(10Z,13Z,16Z)); PC(20:5(5Z,8Z,11Z,14Z,16E)-OH(18R)/22:4(7Z,10Z,13Z,16Z)); PC(20:5(5Z,8Z,11Z,14Z,16E)-OH(18R)/22:5(4Z,7Z,10Z,13Z,16Z)); PC(20:5(5Z,8Z,11Z,14Z,16E)-OH(18R)/22:5(7Z,10Z,13Z,16Z,19Z)); PC(20:5(5Z,8Z,11Z,14Z,16E)-OH(18R)/22:6(4Z,7Z,10Z,13Z,16Z,19Z)); PC(20:5(5Z,8Z,11Z,14Z,16E)-OH(18R)/24:0); PC(20:5(5Z,8Z,11Z,14Z,16E)-OH(18R)/24:1(15Z)); PC(20:5(5Z,8Z,11Z,14Z,16E)-OH(18R)/2:0); PC(20:5(5Z,8Z,11Z,14Z,16E)-OH(18R)/DiMe(11,3)); PC(20:5(5Z,8Z,11Z,14Z,16E)-OH(18R)/DiMe(11,5)); PC(20:5(5Z,8Z,11Z,14Z,16E)-OH(18R)/DiMe(13,5)); PC(20:5(5Z,8Z,11Z,14Z,16E)-OH(18R)/DiMe(9,3)); PC(20:5(5Z,8Z,11Z,14Z,16E)-OH(18R)/DiMe(9,5)); PC(20:5(5Z,8Z,11Z,14Z,16E)-OH(18R)/P-16:0); PC(20:5(5Z,8Z,11Z,14Z,16E)-OH(18R)/P-18:0); PC(20:5(5Z,8Z,11Z,14Z,16E)-OH(18R)/P-18:1(11Z)); PC(20:5(5Z,8Z,11Z,14Z,16E)-OH(18R)/P-18:1(9Z)); PC(20:5(5Z,8Z,11Z,14Z,17Z)/18:1(12Z)-2OH(9,10)); PC(20:5(5Z,8Z,11Z,14Z,17Z)/18:1(12Z)-O(9S,10R)); PC(20:5(5Z,8Z,11Z,14Z,17Z)/18:1(9Z)-O(12,13)); PC(20:5(5Z,8Z,11Z,14Z,17Z)/18:2(10E,12Z)+=O(9)); PC(20:5(5Z,8Z,11Z,14Z,17Z)/18:2(9Z,11E)+=O(13)); PC(20:5(5Z,8Z,11Z,14Z,17Z)/18:3(10,12,15)-OH(9)); PC(20:5(5Z,8Z,11Z,14Z,17Z)/18:3(9,11,15)-OH(13)); PC(20:5(5Z,8Z,11Z,14Z,17Z)/20:3(5Z,11Z,14Z)-O(8,9)); PC(20:5(5Z,8Z,11Z,14Z,17Z)/20:3(5Z,8Z,11Z)-O(14R,15S)); PC(20:5(5Z,8Z,11Z,14Z,17Z)/20:3(5Z,8Z,14Z)-O(11S,12R)); PC(20:5(5Z,8Z,11Z,14Z,17Z)/20:3(6,8,11)-OH(5)); PC(20:5(5Z,8Z,11Z,14Z,17Z)/20:3(8Z,11Z,14Z)-2OH(5,6)); PC(20:5(5Z,8Z,11Z,14Z,17Z)/20:3(8Z,11Z,14Z)-O(5,6)); PC(20:5(5Z,8Z,11Z,14Z,17Z)/20:4(5E,8Z,12Z,14Z)-OH(11R)); PC(20:5(5Z,8Z,11Z,14Z,17Z)/20:4(5Z,7E,11Z,14Z)-OH(9)); PC(20:5(5Z,8Z,11Z,14Z,17Z)/20:4(5Z,8Z,10E,14Z)-OH(12S)); PC(20:5(5Z,8Z,11Z,14Z,17Z)/20:4(5Z,8Z,11Z,13E)+=O(15)); PC(20:5(5Z,8Z,11Z,14Z,17Z)/20:4(5Z,8Z,11Z,13E)-OH(15S)); PC(20:5(5Z,8Z,11Z,14Z,17Z)/20:4(5Z,8Z,11Z,14Z)-OH(16R)); PC(20:5(5Z,8Z,11Z,14Z,17Z)/20:4(5Z,8Z,11Z,14Z)-OH(17)); PC(20:5(5Z,8Z,11Z,14Z,17Z)/20:4(5Z,8Z,11Z,14Z)-OH(18R)); PC(20:5(5Z,8Z,11Z,14Z,17Z)/20:4(5Z,8Z,11Z,14Z)-OH(19S)); PC(20:5(5Z,8Z,11Z,14Z,17Z)/20:4(5Z,8Z,11Z,14Z)-OH(20)); PC(20:5(5Z,8Z,11Z,14Z,17Z)/20:4(6E,8Z,11Z,13E)-2OH(5S,15S)); PC(20:5(5Z,8Z,11Z,14Z,17Z)/20:4(6E,8Z,11Z,14Z)+=O(5)); PC(20:5(5Z,8Z,11Z,14Z,17Z)/20:4(6E,8Z,11Z,14Z)-OH(5S)); PC(20:5(5Z,8Z,11Z,14Z,17Z)/20:4(6Z,8E,10E,14Z)-2OH(5S,12R)); PC(20:5(5Z,8Z,11Z,14Z,17Z)/20:4(7E,9E,11Z,13E)-3OH(5S,6R,15S)); PC(20:5(5Z,8Z,11Z,14Z,17Z)/20:4(8Z,11Z,14Z,17Z)-2OH(5S,6R)); PC(20:5(5Z,8Z,11Z,14Z,17Z)/20:5(5Z,8Z,10E,14Z,17Z)-OH(12)); PC(20:5(5Z,8Z,11Z,14Z,17Z)/20:5(5Z,8Z,11Z,14Z,16E)-OH(18)); PC(20:5(5Z,8Z,11Z,14Z,17Z)/20:5(5Z,8Z,11Z,14Z,16E)-OH(18R)); PC(20:5(5Z,8Z,11Z,14Z,17Z)/20:5(6E,8Z,11Z,14Z,17Z)-OH(5)); PC(20:5(5Z,8Z,11Z,14Z,17Z)/20:5(7Z,9Z,11E,13E,17Z)-3OH(5,6,15)); PC(20:5(5Z,8Z,11Z,14Z,17Z)/22:5(4Z,7Z,10Z,13Z,19Z)-O(16,17)); PC(20:5(5Z,8Z,11Z,14Z,17Z)/22:6(4Z,7Z,10Z,12E,16Z,19Z)-OH(14)); PC(20:5(5Z,8Z,11Z,14Z,17Z)/22:6(4Z,7Z,10Z,13E,15E,19Z)-OH(17)); PC(20:5(5Z,8Z,11Z,14Z,17Z)/22:6(4Z,7Z,11E,13Z,15E,19Z)-2OH(10S,17)); PC(20:5(5Z,8Z,11Z,14Z,17Z)/22:6(4Z,8Z,10Z,13Z,16Z,19Z)-OH(7)); PC(20:5(5Z,8Z,11Z,14Z,17Z)/22:6(5Z,7Z,10Z,13Z,16Z,19Z)-OH(4)); PC(20:5(5Z,8Z,11Z,14Z,17Z)/22:6(5Z,8E,10Z,13Z,15E,19Z)-2OH(7S, 17S)); PC(20:5(5Z,8Z,11Z,14Z,17Z)/5-iso PGF2VI); PC(20:5(5Z,8Z,11Z,14Z,17Z)/6 keto-PGF1alpha); PC(20:5(5Z,8Z,11Z,14Z,17Z)/LTE4); PC(20:5(5Z,8Z,11Z,14Z,17Z)/PGD1); PC(20:5(5Z,8Z,11Z,14Z,17Z)/PGD2); PC(20:5(5Z,8Z,11Z,14Z,17Z)/PGE1); PC(20:5(5Z,8Z,11Z,14Z,17Z)/PGE2); PC(20:5(5Z,8Z,11Z,14Z,17Z)/PGF1alpha); PC(20:5(5Z,8Z,11Z,14Z,17Z)/PGF2alpha); PC(20:5(5Z,8Z,11Z,14Z,17Z)/PGJ2); PC(20:5(5Z,8Z,11Z,14Z,17Z)/TXB2); PC(20:5(6E,8Z,11Z,14Z,17Z)-OH(5)/14:0); PC(20:5(6E,8Z,11Z,14Z,17Z)-OH(5)/14:1(9Z)); PC(20:5(6E,8Z,11Z,14Z,17Z)-OH(5)/15:0); PC(20:5(6E,8Z,11Z,14Z,17Z)-OH(5)/16:0); PC(20:5(6E,8Z,11Z,14Z,17Z)-OH(5)/16:1(9Z)); PC(20:5(6E,8Z,11Z,14Z,17Z)-OH(5)/17:0); PC(20:5(6E,8Z,11Z,14Z,17Z)-OH(5)/18:0); PC(20:5(6E,8Z,11Z,14Z,17Z)-OH(5)/18:1(11Z)); PC(20:5(6E,8Z,11Z,14Z,17Z)-OH(5)/18:1(9Z)); PC(20:5(6E,8Z,11Z,14Z,17Z)-OH(5)/18:2(9Z,12Z)); PC(20:5(6E,8Z,11Z,14Z,17Z)-OH(5)/18:3(6Z,9Z,12Z)); PC(20:5(6E,8Z,11Z,14Z,17Z)-OH(5)/18:3(9Z,12Z,15Z)); PC(20:5(6E,8Z,11Z,14Z,17Z)-OH(5)/18:4(6Z,9Z,12Z,15Z)); PC(20:5(6E,8Z,11Z,14Z,17Z)-OH(5)/20:0); PC(20:5(6E,8Z,11Z,14Z,17Z)-OH(5)/20:1(11Z)); PC(20:5(6E,8Z,11Z,14Z,17Z)-OH(5)/20:2(11Z,14Z)); PC(20:5(6E,8Z,11Z,14Z,17Z)-OH(5)/20:3(5Z,8Z,11Z)); PC(20:5(6E,8Z,11Z,14Z,17Z)-OH(5)/20:3(8Z,11Z,14Z)); PC(20:5(6E,8Z,11Z,14Z,17Z)-OH(5)/20:4(5Z,8Z,11Z,14Z)); PC(20:5(6E,8Z,11Z,14Z,17Z)-OH(5)/20:4(8Z,11Z,14Z,17Z)); PC(20:5(6E,8Z,11Z,14Z,17Z)-OH(5)/20:5(5Z,8Z,11Z,14Z,17Z)); PC(20:5(6E,8Z,11Z,14Z,17Z)-OH(5)/22:0); PC(20:5(6E,8Z,11Z,14Z,17Z)-OH(5)/22:1(13Z)); PC(20:5(6E,8Z,11Z,14Z,17Z)-OH(5)/22:2(13Z,16Z)); PC(20:5(6E,8Z,11Z,14Z,17Z)-OH(5)/22:3(10Z,13Z,16Z)); PC(20:5(6E,8Z,11Z,14Z,17Z)-OH(5)/22:4(7Z,10Z,13Z,16Z)); PC(20:5(6E,8Z,11Z,14Z,17Z)-OH(5)/22:5(4Z,7Z,10Z,13Z,16Z)); PC(20:5(6E,8Z,11Z,14Z,17Z)-OH(5)/22:5(7Z,10Z,13Z,16Z,19Z)); PC(20:5(6E,8Z,11Z,14Z,17Z)-OH(5)/22:6(4Z,7Z,10Z,13Z,16Z,19Z)); PC(20:5(6E,8Z,11Z,14Z,17Z)-OH(5)/24:0); PC(20:5(6E,8Z,11Z,14Z,17Z)-OH(5)/24:1(15Z)); PC(20:5(6E,8Z,11Z,14Z,17Z)-OH(5)/2:0); PC(20:5(6E,8Z,11Z,14Z,17Z)-OH(5)/DiMe(11,3)); PC(20:5(6E,8Z,11Z,14Z,17Z)-OH(5)/DiMe(11,5)); PC(20:5(6E,8Z,11Z,14Z,17Z)-OH(5)/DiMe(13,5)); PC(20:5(6E,8Z,11Z,14Z,17Z)-OH(5)/DiMe(9,3)); PC(20:5(6E,8Z,11Z,14Z,17Z)-OH(5)/DiMe(9,5)); PC(20:5(6E,8Z,11Z,14Z,17Z)-OH(5)/P-16:0); PC(20:5(6E,8Z,11Z,14Z,17Z)-OH(5)/P-18:0); PC(20:5(6E,8Z,11Z,14Z,17Z)-OH(5)/P-18:1(11Z)); PC(20:5(6E,8Z,11Z,14Z,17Z)-OH(5)/P-18:1(9Z)); PC(20:5(7Z,9Z,11E,13E,17Z)-3OH(5,6,15)/14:0); PC(20:5(7Z,9Z,11E,13E,17Z)-3OH(5,6,15)/14:1(9Z)); PC(20:5(7Z,9Z,11E,13E,17Z)-3OH(5,6,15)/15:0); PC(20:5(7Z,9Z,11E,13E,17Z)-3OH(5,6,15)/16:0); PC(20:5(7Z,9Z,11E,13E,17Z)-3OH(5,6,15)/16:1(9Z)); PC(20:5(7Z,9Z,11E,13E,17Z)-3OH(5,6,15)/17:0); PC(20:5(7Z,9Z,11E,13E,17Z)-3OH(5,6,15)/18:0); PC(20:5(7Z,9Z,11E,13E,17Z)-3OH(5,6,15)/18:1(11Z)); PC(20:5(7Z,9Z,11E,13E,17Z)-3OH(5,6,15)/18:1(9Z)); PC(20:5(7Z,9Z,11E,13E,17Z)-3OH(5,6,15)/18:2(9Z,12Z)); PC(20:5(7Z,9Z,11E,13E,17Z)-3OH(5,6,15)/18:3(6Z,9Z,12Z)); PC(20:5(7Z,9Z,11E,13E,17Z)-3OH(5,6,15)/18:3(9Z,12Z,15Z)); PC(20:5(7Z,9Z,11E,13E,17Z)-3OH(5,6,15)/18:4(6Z,9Z,12Z,15Z)); PC(20:5(7Z,9Z,11E,13E,17Z)-3OH(5,6,15)/20:0); PC(20:5(7Z,9Z,11E,13E,17Z)-3OH(5,6,15)/20:1(11Z)); PC(20:5(7Z,9Z,11E,13E,17Z)-3OH(5,6,15)/20:2(11Z,14Z)); PC(20:5(7Z,9Z,11E,13E,17Z)-3OH(5,6,15)/20:3(5Z,8Z,11Z)); PC(20:5(7Z,9Z,11E,13E,17Z)-3OH(5,6,15)/20:3(8Z,11Z,14Z)); PC(20:5(7Z,9Z,11E,13E,17Z)-3OH(5,6,15)/20:4(5Z,8Z,11Z,14Z)); PC(20:5(7Z,9Z,11E,13E,17Z)-3OH(5,6,15)/20:4(8Z,11Z,14Z,17Z)); PC(20:5(7Z,9Z,11E,13E,17Z)-3OH(5,6,15)/20:5(5Z,8Z,11Z,14Z,17Z)); PC(20:5(7Z,9Z,11E,13E,17Z)-3OH(5,6,15)/22:0); PC(20:5(7Z,9Z,11E,13E,17Z)-3OH(5,6,15)/22:1(13Z)); PC(20:5(7Z,9Z,11E,13E,17Z)-3OH(5,6,15)/22:2(13Z,16Z)); PC(20:5(7Z,9Z,11E,13E,17Z)-3OH(5,6,15)/22:3(10Z,13Z,16Z)); PC(20:5(7Z,9Z,11E,13E,17Z)-3OH(5,6,15)/22:4(7Z,10Z,13Z,16Z)); PC(20:5(7Z,9Z,11E,13E,17Z)-3OH(5,6,15)/22:5(4Z,7Z,10Z,13Z,16Z)); PC(20:5(7Z,9Z,11E,13E,17Z)-3OH(5,6,15)/22:5(7Z,10Z,13Z,16Z,19Z)); PC(20:5(7Z,9Z,11E,13E,17Z)-3OH(5,6,15)/22:6(4Z,7Z,10Z,13Z,16Z,19Z)); PC(20:5(7Z,9Z,11E,13E,17Z)-3OH(5,6,15)/24:0); PC(20:5(7Z,9Z,11E,13E,17Z)-3OH(5,6,15)/24:1(15Z)); PC(20:5(7Z,9Z,11E,13E,17Z)-3OH(5,6,15)/2:0); PC(20:5(7Z,9Z,11E,13E,17Z)-3OH(5,6,15)/DiMe(11,3)); PC(20:5(7Z,9Z,11E,13E,17Z)-3OH(5,6,15)/DiMe(11,5)); PC(20:5(7Z,9Z,11E,13E,17Z)-3OH(5,6,15)/DiMe(13,5)); PC(20:5(7Z,9Z,11E,13E,17Z)-3OH(5,6,15)/DiMe(9,3)); PC(20:5(7Z,9Z,11E,13E,17Z)-3OH(5,6,15)/DiMe(9,5)); PC(20:5(7Z,9Z,11E,13E,17Z)-3OH(5,6,15)/P-16:0); PC(20:5(7Z,9Z,11E,13E,17Z)-3OH(5,6,15)/P-18:0); PC(20:5(7Z,9Z,11E,13E,17Z)-3OH(5,6,15)/P-18:1(11Z)); PC(20:5(7Z,9Z,11E,13E,17Z)-3OH(5,6,15)/P-18:1(9Z)); PC(22:0/18:1(12Z)-2OH(9,10)); PC(22:0/18:1(12Z)-O(9S,10R)); PC(22:0/18:1(9Z)-O(12,13)); PC(22:0/18:2(10E,12Z)+=O(9)); PC(22:0/18:2(9Z,11E)+=O(13)); PC(22:0/18:3(10,12,15)-OH(9)); PC(22:0/18:3(9,11,15)-OH(13)); PC(22:0/20:3(5Z,11Z,14Z)-O(8,9)); PC(22:0/20:3(5Z,8Z,11Z)-O(14R,15S)); PC(22:0/20:3(5Z,8Z,14Z)-O(11S,12R)); PC(22:0/20:3(6,8,11)-OH(5)); PC(22:0/20:3(8Z,11Z,14Z)-2OH(5,6)); PC(22:0/20:3(8Z,11Z,14Z)-O(5,6)); PC(22:0/20:4(5E,8Z,12Z,14Z)-OH(11R)); PC(22:0/20:4(5Z,7E,11Z,14Z)-OH(9)); PC(22:0/20:4(5Z,8Z,10E,14Z)-OH(12S)); PC(22:0/20:4(5Z,8Z,11Z,13E)+=O(15)); PC(22:0/20:4(5Z,8Z,11Z,13E)-OH(15S)); PC(22:0/20:4(5Z,8Z,11Z,14Z)-OH(16R)); PC(22:0/20:4(5Z,8Z,11Z,14Z)-OH(17)); PC(22:0/20:4(5Z,8Z,11Z,14Z)-OH(18R)); PC(22:0/20:4(5Z,8Z,11Z,14Z)-OH(19S)); PC(22:0/20:4(5Z,8Z,11Z,14Z)-OH(20)); PC(22:0/20:4(6E,8Z,11Z,13E)-2OH(5S,15S)); PC(22:0/20:4(6E,8Z,11Z,14Z)+=O(5)); PC(22:0/20:4(6E,8Z,11Z,14Z)-OH(5S)); PC(22:0/20:4(6Z,8E,10E,14Z)-2OH(5S,12R)); PC(22:0/20:4(7E,9E,11Z,13E)-3OH(5S,6R,15S)); PC(22:0/20:4(8Z,11Z,14Z,17Z)-2OH(5S,6R)); PC(22:0/20:5(5Z,8Z,10E,14Z,17Z)-OH(12)); PC(22:0/20:5(5Z,8Z,11Z,14Z,16E)-OH(18)); PC(22:0/20:5(5Z,8Z,11Z,14Z,16E)-OH(18R)); PC(22:0/20:5(6E,8Z,11Z,14Z,17Z)-OH(5)); PC(22:0/20:5(7Z,9Z,11E,13E,17Z)-3OH(5,6,15)); PC(22:0/22:5(4Z,7Z,10Z,13Z,19Z)-O(16,17)); PC(22:0/22:6(4Z,7Z,10Z,12E,16Z,19Z)-OH(14)); PC(22:0/22:6(4Z,7Z,10Z,13E,15E,19Z)-OH(17)); PC(22:0/22:6(4Z,7Z,11E,13Z,15E,19Z)-2OH(10S,17)); PC(22:0/22:6(4Z,8Z,10Z,13Z,16Z,19Z)-OH(7)); PC(22:0/22:6(5Z,7Z,10Z,13Z,16Z,19Z)-OH(4)); PC(22:0/22:6(5Z,8E,10Z,13Z,15E,19Z)-2OH(7S, 17S)); PC(22:0/5-iso PGF2VI); PC(22:0/6 keto-PGF1alpha); PC(22:0/LTE4); PC(22:0/PGD1); PC(22:0/PGD2); PC(22:0/PGE1); PC(22:0/PGE2); PC(22:0/PGF1alpha); PC(22:0/PGF2alpha); PC(22:0/PGJ2); PC(22:0/TXB2); PC(22:1(13Z)/18:1(12Z)-2OH(9,10)); PC(22:1(13Z)/18:1(12Z)-O(9S,10R)); PC(22:1(13Z)/18:1(9Z)-O(12,13)); PC(22:1(13Z)/18:2(10E,12Z)+=O(9)); PC(22:1(13Z)/18:2(9Z,11E)+=O(13)); PC(22:1(13Z)/18:3(10,12,15)-OH(9)); PC(22:1(13Z)/18:3(9,11,15)-OH(13)); PC(22:1(13Z)/20:3(5Z,11Z,14Z)-O(8,9)); PC(22:1(13Z)/20:3(5Z,8Z,11Z)-O(14R,15S)); PC(22:1(13Z)/20:3(5Z,8Z,14Z)-O(11S,12R)); PC(22:1(13Z)/20:3(6,8,11)-OH(5)); PC(22:1(13Z)/20:3(8Z,11Z,14Z)-2OH(5,6)); PC(22:1(13Z)/20:3(8Z,11Z,14Z)-O(5,6)); PC(22:1(13Z)/20:4(5E,8Z,12Z,14Z)-OH(11R)); PC(22:1(13Z)/20:4(5Z,7E,11Z,14Z)-OH(9)); PC(22:1(13Z)/20:4(5Z,8Z,10E,14Z)-OH(12S)); PC(22:1(13Z)/20:4(5Z,8Z,11Z,13E)+=O(15)); PC(22:1(13Z)/20:4(5Z,8Z,11Z,13E)-OH(15S)); PC(22:1(13Z)/20:4(5Z,8Z,11Z,14Z)-OH(16R)); PC(22:1(13Z)/20:4(5Z,8Z,11Z,14Z)-OH(17)); PC(22:1(13Z)/20:4(5Z,8Z,11Z,14Z)-OH(18R)); PC(22:1(13Z)/20:4(5Z,8Z,11Z,14Z)-OH(19S)); PC(22:1(13Z)/20:4(5Z,8Z,11Z,14Z)-OH(20)); PC(22:1(13Z)/20:4(6E,8Z,11Z,13E)-2OH(5S,15S)); PC(22:1(13Z)/20:4(6E,8Z,11Z,14Z)+=O(5)); PC(22:1(13Z)/20:4(6E,8Z,11Z,14Z)-OH(5S)); PC(22:1(13Z)/20:4(6Z,8E,10E,14Z)-2OH(5S,12R)); PC(22:1(13Z)/20:4(7E,9E,11Z,13E)-3OH(5S,6R,15S)); PC(22:1(13Z)/20:4(8Z,11Z,14Z,17Z)-2OH(5S,6R)); PC(22:1(13Z)/20:5(5Z,8Z,10E,14Z,17Z)-OH(12)); PC(22:1(13Z)/20:5(5Z,8Z,11Z,14Z,16E)-OH(18)); PC(22:1(13Z)/20:5(5Z,8Z,11Z,14Z,16E)-OH(18R)); PC(22:1(13Z)/20:5(6E,8Z,11Z,14Z,17Z)-OH(5)); PC(22:1(13Z)/20:5(7Z,9Z,11E,13E,17Z)-3OH(5,6,15)); PC(22:1(13Z)/22:5(4Z,7Z,10Z,13Z,19Z)-O(16,17)); PC(22:1(13Z)/22:6(4Z,7Z,10Z,12E,16Z,19Z)-OH(14)); PC(22:1(13Z)/22:6(4Z,7Z,10Z,13E,15E,19Z)-OH(17)); PC(22:1(13Z)/22:6(4Z,7Z,11E,13Z,15E,19Z)-2OH(10S,17)); PC(22:1(13Z)/22:6(4Z,8Z,10Z,13Z,16Z,19Z)-OH(7)); PC(22:1(13Z)/22:6(5Z,7Z,10Z,13Z,16Z,19Z)-OH(4)); PC(22:1(13Z)/22:6(5Z,8E,10Z,13Z,15E,19Z)-2OH(7S, 17S)); PC(22:1(13Z)/5-iso PGF2VI); PC(22:1(13Z)/6 keto-PGF1alpha); PC(22:1(13Z)/LTE4); PC(22:1(13Z)/PGD1); PC(22:1(13Z)/PGD2); PC(22:1(13Z)/PGE1); PC(22:1(13Z)/PGE2); PC(22:1(13Z)/PGF1alpha); PC(22:1(13Z)/PGF2alpha); PC(22:1(13Z)/PGJ2); PC(22:1(13Z)/TXB2); PC(22:2(13Z,16Z)/18:1(12Z)-2OH(9,10)); PC(22:2(13Z,16Z)/18:1(12Z)-O(9S,10R)); PC(22:2(13Z,16Z)/18:1(9Z)-O(12,13)); PC(22:2(13Z,16Z)/18:2(10E,12Z)+=O(9)); PC(22:2(13Z,16Z)/18:2(9Z,11E)+=O(13)); PC(22:2(13Z,16Z)/18:3(10,12,15)-OH(9)); PC(22:2(13Z,16Z)/18:3(9,11,15)-OH(13)); PC(22:2(13Z,16Z)/20:3(5Z,11Z,14Z)-O(8,9)); PC(22:2(13Z,16Z)/20:3(5Z,8Z,11Z)-O(14R,15S)); PC(22:2(13Z,16Z)/20:3(5Z,8Z,14Z)-O(11S,12R)); PC(22:2(13Z,16Z)/20:3(6,8,11)-OH(5)); PC(22:2(13Z,16Z)/20:3(8Z,11Z,14Z)-2OH(5,6)); PC(22:2(13Z,16Z)/20:3(8Z,11Z,14Z)-O(5,6)); PC(22:2(13Z,16Z)/20:4(5E,8Z,12Z,14Z)-OH(11R)); PC(22:2(13Z,16Z)/20:4(5Z,7E,11Z,14Z)-OH(9)); PC(22:2(13Z,16Z)/20:4(5Z,8Z,10E,14Z)-OH(12S)); PC(22:2(13Z,16Z)/20:4(5Z,8Z,11Z,13E)+=O(15)); PC(22:2(13Z,16Z)/20:4(5Z,8Z,11Z,13E)-OH(15S)); PC(22:2(13Z,16Z)/20:4(5Z,8Z,11Z,14Z)-OH(16R)); PC(22:2(13Z,16Z)/20:4(5Z,8Z,11Z,14Z)-OH(17)); PC(22:2(13Z,16Z)/20:4(5Z,8Z,11Z,14Z)-OH(18R)); PC(22:2(13Z,16Z)/20:4(5Z,8Z,11Z,14Z)-OH(19S)); PC(22:2(13Z,16Z)/20:4(5Z,8Z,11Z,14Z)-OH(20)); PC(22:2(13Z,16Z)/20:4(6E,8Z,11Z,13E)-2OH(5S,15S)); PC(22:2(13Z,16Z)/20:4(6E,8Z,11Z,14Z)+=O(5)); PC(22:2(13Z,16Z)/20:4(6E,8Z,11Z,14Z)-OH(5S)); PC(22:2(13Z,16Z)/20:4(6Z,8E,10E,14Z)-2OH(5S,12R)); PC(22:2(13Z,16Z)/20:4(7E,9E,11Z,13E)-3OH(5S,6R,15S)); PC(22:2(13Z,16Z)/20:4(8Z,11Z,14Z,17Z)-2OH(5S,6R)); PC(22:2(13Z,16Z)/20:5(5Z,8Z,10E,14Z,17Z)-OH(12)); PC(22:2(13Z,16Z)/20:5(5Z,8Z,11Z,14Z,16E)-OH(18)); PC(22:2(13Z,16Z)/20:5(5Z,8Z,11Z,14Z,16E)-OH(18R)); PC(22:2(13Z,16Z)/20:5(6E,8Z,11Z,14Z,17Z)-OH(5)); PC(22:2(13Z,16Z)/20:5(7Z,9Z,11E,13E,17Z)-3OH(5,6,15)); PC(22:2(13Z,16Z)/22:5(4Z,7Z,10Z,13Z,19Z)-O(16,17)); PC(22:2(13Z,16Z)/22:6(4Z,7Z,10Z,12E,16Z,19Z)-OH(14)); PC(22:2(13Z,16Z)/22:6(4Z,7Z,10Z,13E,15E,19Z)-OH(17)); PC(22:2(13Z,16Z)/22:6(4Z,7Z,11E,13Z,15E,19Z)-2OH(10S,17)); PC(22:2(13Z,16Z)/22:6(4Z,8Z,10Z,13Z,16Z,19Z)-OH(7)); PC(22:2(13Z,16Z)/22:6(5Z,7Z,10Z,13Z,16Z,19Z)-OH(4)); PC(22:2(13Z,16Z)/22:6(5Z,8E,10Z,13Z,15E,19Z)-2OH(7S, 17S)); PC(22:2(13Z,16Z)/5-iso PGF2VI); PC(22:2(13Z,16Z)/6 keto-PGF1alpha); PC(22:2(13Z,16Z)/LTE4); PC(22:2(13Z,16Z)/PGD1); PC(22:2(13Z,16Z)/PGD2); PC(22:2(13Z,16Z)/PGE1); PC(22:2(13Z,16Z)/PGE2); PC(22:2(13Z,16Z)/PGF1alpha); PC(22:2(13Z,16Z)/PGF2alpha); PC(22:2(13Z,16Z)/PGJ2); PC(22:2(13Z,16Z)/TXB2); PC(22:3(10Z,13Z,16Z)/18:1(12Z)-2OH(9,10)); PC(22:3(10Z,13Z,16Z)/18:1(12Z)-O(9S,10R)); PC(22:3(10Z,13Z,16Z)/18:1(9Z)-O(12,13)); PC(22:3(10Z,13Z,16Z)/18:2(10E,12Z)+=O(9)); PC(22:3(10Z,13Z,16Z)/18:2(9Z,11E)+=O(13)); PC(22:3(10Z,13Z,16Z)/18:3(10,12,15)-OH(9)); PC(22:3(10Z,13Z,16Z)/18:3(9,11,15)-OH(13)); PC(22:3(10Z,13Z,16Z)/20:3(5Z,11Z,14Z)-O(8,9)); PC(22:3(10Z,13Z,16Z)/20:3(5Z,8Z,11Z)-O(14R,15S)); PC(22:3(10Z,13Z,16Z)/20:3(5Z,8Z,14Z)-O(11S,12R)); PC(22:3(10Z,13Z,16Z)/20:3(6,8,11)-OH(5)); PC(22:3(10Z,13Z,16Z)/20:3(8Z,11Z,14Z)-2OH(5,6)); PC(22:3(10Z,13Z,16Z)/20:3(8Z,11Z,14Z)-O(5,6)); PC(22:3(10Z,13Z,16Z)/20:4(5E,8Z,12Z,14Z)-OH(11R)); PC(22:3(10Z,13Z,16Z)/20:4(5Z,7E,11Z,14Z)-OH(9)); PC(22:3(10Z,13Z,16Z)/20:4(5Z,8Z,10E,14Z)-OH(12S)); PC(22:3(10Z,13Z,16Z)/20:4(5Z,8Z,11Z,13E)+=O(15)); PC(22:3(10Z,13Z,16Z)/20:4(5Z,8Z,11Z,13E)-OH(15S)); PC(22:3(10Z,13Z,16Z)/20:4(5Z,8Z,11Z,14Z)-OH(16R)); PC(22:3(10Z,13Z,16Z)/20:4(5Z,8Z,11Z,14Z)-OH(17)); PC(22:3(10Z,13Z,16Z)/20:4(5Z,8Z,11Z,14Z)-OH(18R)); PC(22:3(10Z,13Z,16Z)/20:4(5Z,8Z,11Z,14Z)-OH(19S)); PC(22:3(10Z,13Z,16Z)/20:4(5Z,8Z,11Z,14Z)-OH(20)); PC(22:3(10Z,13Z,16Z)/20:4(6E,8Z,11Z,13E)-2OH(5S,15S)); PC(22:3(10Z,13Z,16Z)/20:4(6E,8Z,11Z,14Z)+=O(5)); PC(22:3(10Z,13Z,16Z)/20:4(6E,8Z,11Z,14Z)-OH(5S)); PC(22:3(10Z,13Z,16Z)/20:4(6Z,8E,10E,14Z)-2OH(5S,12R)); PC(22:3(10Z,13Z,16Z)/20:4(7E,9E,11Z,13E)-3OH(5S,6R,15S)); PC(22:3(10Z,13Z,16Z)/20:4(8Z,11Z,14Z,17Z)-2OH(5S,6R)); PC(22:3(10Z,13Z,16Z)/20:5(5Z,8Z,10E,14Z,17Z)-OH(12)); PC(22:3(10Z,13Z,16Z)/20:5(5Z,8Z,11Z,14Z,16E)-OH(18)); PC(22:3(10Z,13Z,16Z)/20:5(5Z,8Z,11Z,14Z,16E)-OH(18R)); PC(22:3(10Z,13Z,16Z)/20:5(6E,8Z,11Z,14Z,17Z)-OH(5)); PC(22:3(10Z,13Z,16Z)/20:5(7Z,9Z,11E,13E,17Z)-3OH(5,6,15)); PC(22:3(10Z,13Z,16Z)/22:5(4Z,7Z,10Z,13Z,19Z)-O(16,17)); PC(22:3(10Z,13Z,16Z)/22:6(4Z,7Z,10Z,12E,16Z,19Z)-OH(14)); PC(22:3(10Z,13Z,16Z)/22:6(4Z,7Z,10Z,13E,15E,19Z)-OH(17)); PC(22:3(10Z,13Z,16Z)/22:6(4Z,7Z,11E,13Z,15E,19Z)-2OH(10S,17)); PC(22:3(10Z,13Z,16Z)/22:6(4Z,8Z,10Z,13Z,16Z,19Z)-OH(7)); PC(22:3(10Z,13Z,16Z)/22:6(5Z,7Z,10Z,13Z,16Z,19Z)-OH(4)); PC(22:3(10Z,13Z,16Z)/22:6(5Z,8E,10Z,13Z,15E,19Z)-2OH(7S, 17S)); PC(22:3(10Z,13Z,16Z)/5-iso PGF2VI); PC(22:3(10Z,13Z,16Z)/6 keto-PGF1alpha); PC(22:3(10Z,13Z,16Z)/LTE4); PC(22:3(10Z,13Z,16Z)/PGD1); PC(22:3(10Z,13Z,16Z)/PGD2); PC(22:3(10Z,13Z,16Z)/PGE1); PC(22:3(10Z,13Z,16Z)/PGE2); PC(22:3(10Z,13Z,16Z)/PGF1alpha); PC(22:3(10Z,13Z,16Z)/PGF2alpha); PC(22:3(10Z,13Z,16Z)/PGJ2); PC(22:3(10Z,13Z,16Z)/TXB2); PC(22:4(7Z,10Z,13Z,16Z)/18:1(12Z)-2OH(9,10)); PC(22:4(7Z,10Z,13Z,16Z)/18:1(12Z)-O(9S,10R)); PC(22:4(7Z,10Z,13Z,16Z)/18:1(9Z)-O(12,13)); PC(22:4(7Z,10Z,13Z,16Z)/18:2(10E,12Z)+=O(9)); PC(22:4(7Z,10Z,13Z,16Z)/18:2(9Z,11E)+=O(13)); PC(22:4(7Z,10Z,13Z,16Z)/18:3(10,12,15)-OH(9)); PC(22:4(7Z,10Z,13Z,16Z)/18:3(9,11,15)-OH(13)); PC(22:4(7Z,10Z,13Z,16Z)/20:3(5Z,11Z,14Z)-O(8,9)); PC(22:4(7Z,10Z,13Z,16Z)/20:3(5Z,8Z,11Z)-O(14R,15S)); PC(22:4(7Z,10Z,13Z,16Z)/20:3(5Z,8Z,14Z)-O(11S,12R)); PC(22:4(7Z,10Z,13Z,16Z)/20:3(6,8,11)-OH(5)); PC(22:4(7Z,10Z,13Z,16Z)/20:3(8Z,11Z,14Z)-2OH(5,6)); PC(22:4(7Z,10Z,13Z,16Z)/20:3(8Z,11Z,14Z)-O(5,6)); PC(22:4(7Z,10Z,13Z,16Z)/20:4(5E,8Z,12Z,14Z)-OH(11R)); PC(22:4(7Z,10Z,13Z,16Z)/20:4(5Z,7E,11Z,14Z)-OH(9)); PC(22:4(7Z,10Z,13Z,16Z)/20:4(5Z,8Z,10E,14Z)-OH(12S)); PC(22:4(7Z,10Z,13Z,16Z)/20:4(5Z,8Z,11Z,13E)+=O(15))

Protein: Phospholipase B1, membrane-associated (gene PLB1, UniProt Q6P1J6, HMDBP07301, locus 2p23.2); also called Lysophospholipase, PLB/LIP, Phospholipase A2, Phospholipase B, Phospholipase B/lipase, hPLB (part 33 of 36)